Path2Models BMID000000142048: Butanoate metabolism
Organism: Haemophilus influenzae (strain PittEE)
8 reactions and 17 genes.
The model assigns no subsystems; reactions are grouped by the KEGG pathway of their KEGG reaction, so a group may be only a fragment of its pathway. Arrows are two-way because the pipeline did not curate directions.

1. Succinate:ubiquinone oxidoreductase, EC 1.3.5.1
   succinate(2-) + Ubiquinone ⇌ Ubiquinol + fumarate(2-)  (intracellular)
   Genes: CGSHiEE_07885 or CGSHiEE_07890 or CGSHiEE_07895 or CGSHiEE_07900

2. butanal:NADP+ oxidoreductase (CoA-acylating), EC 1.2.1.10, 1.2.1.57
   H(+) + butanoyl-CoA + NADPH ⇌ butanal + CoA + NADP(+)  (intracellular)

3. R03544, EC 1.1.1.-
   H(+) + NADH(2-) + butanal ⇌ butan-1-ol + NAD(+)  (intracellular)
   Genes: CGSHiEE_03040

4. R03545, EC 1.1.1.-
   H(+) + butanal + NADPH ⇌ butan-1-ol + NADP(+)  (intracellular)
   Genes: CGSHiEE_03040

5. Succinate-semialdehyde:NADP+ oxidoreductase, EC 1.2.1.16, 1.2.1.79
   2 H(+) + succinate(2-) + NADPH ⇌ 4-oxobutanoate + H2O + NADP(+)  (intracellular)

6. pyruvate:pyruvate acetaldehydetransferase (decarboxylating), EC 2.2.1.6, 4.1.3.18
   H(+) + 2 pyruvate ⇌ CO(2) + 2-acetyllactate  (intracellular)
   Genes: CGSHiEE_05520 or CGSHiEE_05525 or CGSHiEE_08430 or MetaCyc_GJDD_1553_MONOMER or MetaCyc_GJDD_1035_MONOMER or MetaCyc_GJDD_1036_MONOMER or MetaCyc_GJDD_1039_MONOMER

7. pyruvate:ferredoxin 2-oxidoreductase (CoA-acetylating), EC 1.2.7.-, 1.2.7.1
   H(+) + CO(2) + reduced ferredoxin + acetyl-CoA(4-) ⇌ CoA + oxidized ferredoxin + pyruvate  (intracellular)
   Genes: CGSHiEE_02440 or CGSHiEE_03895 or CGSHiEE_03900 or CGSHiEE_03905

8. Acetyl-CoA:formate C-acetyltransferase, EC 1.97.1.4, 2.3.1.54
   CoA + pyruvate ⇌ acetyl-CoA(4-) + formate  (intracellular)
   Genes: CGSHiEE_02440 or CGSHiEE_03895 or CGSHiEE_03900 or CGSHiEE_03905 or MetaCyc_GJDD_458_MONOMER